# Microbial metabolism in diverse environments - Nocardioides mesophilus (part 1 of 2)
KEGG pathway nmes01120
Organism: Nocardioides mesophilus (Prokaryotes > Bacteria > Actinomycetota > Nocardioides)
Derived from the reference map by orthology, which does not show that the pathway is active here.
Class: Pathway map

Pentose phosphate pathway (Pentose phosphate cycle) (module M00004, complete in this genome)
(1) beta-D-Glucose 6-phosphate <=> D-Glucono-1,5-lactone 6-phosphate. beta-D-Glucose 6-phosphate + NADP+ <=> D-Glucono-1,5-lactone 6-phosphate + NADPH + H+ (R02736, EC 1.1.1.363, 1.1.1.49). Catalysed by glucose-6-phosphate 1-dehydrogenase: H9L09_06560, zwf (H9L09_09965), zwf (H9L09_12990), H9L09_21180. Alternatively: beta-D-Glucose 6-phosphate + NAD+ <=> D-Glucono-1,5-lactone 6-phosphate + NADH + H+ (R10907, EC 1.1.1.363). Catalysed by glucose-6-phosphate 1-dehydrogenase: H9L09_06560, zwf, H9L09_21180.
(2) D-Glucono-1,5-lactone 6-phosphate <=> 6-Phospho-D-gluconate. D-Glucono-1,5-lactone 6-phosphate + H2O <=> 6-Phospho-D-gluconate (R02035, EC 3.1.1.31). Catalysed by 6-phosphogluconolactonase: pgl (H9L09_21190).
(3) 6-Phospho-D-gluconate <=> D-Ribulose 5-phosphate. 6-Phospho-D-gluconate + NADP+ <=> D-Ribulose 5-phosphate + CO2 + NADPH + H+ (R01528, EC 1.1.1.44). Catalysed by 6-phosphogluconate dehydrogenase: gnd (H9L09_09090). Alternatively: 6-Phospho-D-gluconate + NAD+ <=> D-Ribulose 5-phosphate + CO2 + NADH + H+ (R10221, EC 1.1.1.343). Catalysed by 6-phosphogluconate dehydrogenase: gnd.
(4) D-Ribulose 5-phosphate <=> D-Xylulose 5-phosphate (R01529, EC 5.1.3.1). Catalysed by ribulose-phosphate 3-epimerase: rpe (H9L09_19255).
(5) From the product of step 3: D-Ribulose 5-phosphate <=> D-Ribose 5-phosphate. D-Ribose 5-phosphate <=> D-Ribulose 5-phosphate (R01056, EC 5.3.1.6). Catalysed by ribose 5-phosphate isomerase B: H9L09_02830.
(6) D-Ribose 5-phosphate + D-Xylulose 5-phosphate <=> Sedoheptulose 7-phosphate + D-Glyceraldehyde 3-phosphate. Sedoheptulose 7-phosphate + D-Glyceraldehyde 3-phosphate <=> D-Ribose 5-phosphate + D-Xylulose 5-phosphate (R01641, EC 2.2.1.1). Catalysed by transketolase: H9L09_05495, H9L09_05500, H9L09_21165.
(7) Sedoheptulose 7-phosphate + D-Glyceraldehyde 3-phosphate <=> D-Erythrose 4-phosphate + D-Fructose 6-phosphate (R08575, EC 2.2.1.2). Catalysed by transaldolase: tal (H9L09_21170).
(8) D-Erythrose 4-phosphate + D-Xylulose 5-phosphate <=> D-Fructose 6-phosphate + D-Glyceraldehyde 3-phosphate. D-Fructose 6-phosphate + D-Glyceraldehyde 3-phosphate <=> D-Erythrose 4-phosphate + D-Xylulose 5-phosphate (R01067, EC 2.2.1.1). Catalysed by transketolase: H9L09_05495, H9L09_05500, H9L09_21165.
(9) D-Fructose 6-phosphate <=> alpha-D-Glucose 6-phosphate. alpha-D-Glucose 6-phosphate <=> D-Fructose 6-phosphate (R13199, EC 5.3.1.9). Catalysed by glucose-6-phosphate isomerase: H9L09_21175.
(10) alpha-D-Glucose 6-phosphate <=> beta-D-Glucose 6-phosphate (R02739, EC 5.3.1.9). Catalysed by glucose-6-phosphate isomerase: H9L09_21175.

Entner-Doudoroff pathway, glucose-6P => glyceraldehyde-3P + pyruvate (module M00008, complete in this genome)
(1) beta-D-Glucose 6-phosphate <=> D-Glucono-1,5-lactone 6-phosphate. Reaction R02736 (H9L09_06560, zwf, H9L09_21180), as in step 1 of module M00004.
(2) D-Glucono-1,5-lactone 6-phosphate <=> 6-Phospho-D-gluconate. Reaction R02035 (pgl), as in step 2 of module M00004.
(3) 6-Phospho-D-gluconate <=> 2-Dehydro-3-deoxy-6-phospho-D-gluconate. 6-Phospho-D-gluconate <=> 2-Dehydro-3-deoxy-6-phospho-D-gluconate + H2O (R02036, EC 4.2.1.12). Catalysed by phosphogluconate dehydratase: H9L09_09960.
(4) 2-Dehydro-3-deoxy-6-phospho-D-gluconate <=> D-Glyceraldehyde 3-phosphate + Pyruvate (R05605, EC 4.1.2.14). Catalysed by 2-dehydro-3-deoxyphosphogluconate aldolase / (4S)-4-hydroxy-2-oxoglutarate aldolase: eda (H9L09_09955).

Phosphate acetyltransferase-acetate kinase pathway, acetyl-CoA => acetate (module M00579, complete in this genome)
(1) Acetyl-CoA <=> Acetyl phosphate. Acetyl-CoA + Orthophosphate <=> CoA + Acetyl phosphate (R00230, EC 2.3.1.8). Catalysed by phosphate acetyltransferase: pta (H9L09_18165).
(2) Acetyl phosphate <=> Acetate. ATP + Acetate <=> ADP + Acetyl phosphate (R00315, EC 2.7.2.1). Catalysed by acetate kinase: H9L09_18160.

Reductive citrate cycle (Arnon-Buchanan cycle) (module M00173, partly present)
(1) Acetyl-CoA <=> Pyruvate. 2 Reduced ferredoxin + Acetyl-CoA + CO2 + 2 H+ <=> 2 Oxidized ferredoxin + Pyruvate + CoA (R01196, EC 1.2.7.1, 1.2.7.11). Catalysed by pyruvate ferredoxin oxidoreductase alpha subunit: porA (H9L09_19045); pyruvate ferredoxin oxidoreductase beta subunit: H9L09_19050; pyruvate ferredoxin oxidoreductase gamma subunit: H9L09_19040; 2-oxoglutarate/2-oxoacid ferredoxin oxidoreductase subunit alpha: H9L09_11750; 2-oxoglutarate/2-oxoacid ferredoxin oxidoreductase subunit beta: H9L09_11745.
(2) Pyruvate <=> Phosphoenolpyruvate. ATP + Pyruvate + Orthophosphate <=> AMP + Phosphoenolpyruvate + Diphosphate (R00206, EC 2.7.9.1). Catalysed by pyruvate, orthophosphate dikinase: ppdK (H9L09_12520).
(3) Phosphoenolpyruvate <=> Oxaloacetate. Reaction R00345. No gene is listed for this step.
- Alternative to steps 2-3: Pyruvate <=> Oxaloacetate. ATP + Pyruvate + HCO3- <=> ADP + Orthophosphate + Oxaloacetate (R00344, EC 6.4.1.1). Catalysed by pyruvate carboxylase: H9L09_04480.
(4) Oxaloacetate <=> (S)-Malate. (S)-Malate + NAD+ <=> Oxaloacetate + NADH + H+ (R00342, EC 1.1.1.37). Catalysed by malate dehydrogenase: H9L09_04770.
(5) (S)-Malate <=> Fumarate. (S)-Malate <=> Fumarate + H2O (R01082, EC 4.2.1.2). Catalysed by fumarate hydratase, class I: H9L09_13955; fumarate hydratase, class II: H9L09_13945.
(6) Fumarate <=> Succinate. Quinone + Succinate <=> Hydroquinone + Fumarate (R02164, EC 1.3.5.1). Catalysed by succinate dehydrogenase flavoprotein subunit: H9L09_04675, H9L09_09595; succinate dehydrogenase iron-sulfur subunit: H9L09_04680, H9L09_09600; succinate dehydrogenase cytochrome b subunit: sdhC (H9L09_04665); succinate dehydrogenase membrane anchor subunit: H9L09_04670.
(7) Succinate <=> Succinyl-CoA. ATP + Succinate + CoA <=> ADP + Orthophosphate + Succinyl-CoA (R00405, EC 6.2.1.5). Catalysed by succinyl-CoA synthetase beta subunit: sucC (H9L09_13035).
(8) Succinyl-CoA <=> 2-Oxoglutarate. 2 Reduced ferredoxin + Succinyl-CoA + CO2 + 2 H+ <=> 2 Oxidized ferredoxin + 2-Oxoglutarate + CoA (R01197, EC 1.2.7.11, 1.2.7.3). Catalysed by 2-oxoglutarate/2-oxoacid ferredoxin oxidoreductase subunit alpha: H9L09_11750; 2-oxoglutarate/2-oxoacid ferredoxin oxidoreductase subunit beta: H9L09_11745.
(9) 2-Oxoglutarate <=> Isocitrate. Isocitrate + NADP+ <=> 2-Oxoglutarate + CO2 + NADPH + H+ (R00267, EC 1.1.1.42). Catalysed by isocitrate dehydrogenase: H9L09_04765.
(10) Isocitrate <=> cis-Aconitate. Isocitrate <=> cis-Aconitate + H2O (R01900, EC 4.2.1.3). Catalysed by aconitate hydratase A / 2-methylisocitrate dehydratase: H9L09_00065.
(11) cis-Aconitate <=> Citrate. Citrate <=> cis-Aconitate + H2O (R01325, EC 4.2.1.3). Catalysed by aconitate hydratase A / 2-methylisocitrate dehydratase: H9L09_00065.
(12) Citrate <=> (3S)-Citryl-CoA. Reaction R01322. No gene is listed for this step.
(13) (3S)-Citryl-CoA <=> Oxaloacetate + Acetyl-CoA. Reaction R00354. No gene is listed for this step.

Reductive pentose phosphate cycle (Calvin cycle) (module M00165, partly present)
(1) CO2 + D-Ribulose 1,5-bisphosphate <=> 3-Phospho-D-glycerate. Reaction R00024. No gene is listed for this step.
(2) 3-Phospho-D-glycerate <=> 3-Phospho-D-glyceroyl phosphate. ATP + 3-Phospho-D-glycerate <=> ADP + 3-Phospho-D-glyceroyl phosphate (R01512, EC 2.7.2.3). Catalysed by phosphoglycerate kinase: H9L09_21210.
(3) 3-Phospho-D-glyceroyl phosphate <=> D-Glyceraldehyde 3-phosphate. D-Glyceraldehyde 3-phosphate + Orthophosphate + NAD+ <=> 3-Phospho-D-glyceroyl phosphate + NADH + H+ (R01061, EC 1.2.1.12). Catalysed by glyceraldehyde 3-phosphate dehydrogenase (phosphorylating): gap (H9L09_21215).
(4) D-Glyceraldehyde 3-phosphate <=> Glycerone phosphate (R01015, EC 5.3.1.1). Catalysed by triosephosphate isomerase (TIM): H9L09_21205.
(5) D-Glyceraldehyde 3-phosphate + Glycerone phosphate <=> D-Fructose 1,6-bisphosphate. D-Fructose 1,6-bisphosphate <=> Glycerone phosphate + D-Glyceraldehyde 3-phosphate (R01068, EC 4.1.2.13). Catalysed by fructose 1,6-bisphosphate aldolase/phosphatase: H9L09_03265; fructose-bisphosphate aldolase, class II: fbaA (H9L09_07510).
(6) D-Fructose 1,6-bisphosphate <=> D-Fructose 6-phosphate. D-Fructose 1,6-bisphosphate + H2O <=> D-Fructose 6-phosphate + Orthophosphate (R00762, EC 3.1.3.11). Catalysed by fructose 1,6-bisphosphate aldolase/phosphatase: H9L09_03265; fructose-1,6-bisphosphatase II: glpX (H9L09_14005).
(7) D-Fructose 6-phosphate + D-Glyceraldehyde 3-phosphate <=> D-Erythrose 4-phosphate + D-Xylulose 5-phosphate. Reaction R01067 (H9L09_05495, H9L09_05500, H9L09_21165), as in step 8 of module M00004.
(8) D-Erythrose 4-phosphate + Glycerone phosphate <=> Sedoheptulose 1,7-bisphosphate. Sedoheptulose 1,7-bisphosphate <=> Glycerone phosphate + D-Erythrose 4-phosphate (R01829, EC 4.1.2.13). Catalysed by fructose-bisphosphate aldolase, class II: fbaA.
(9) From the product of step 7: D-Erythrose 4-phosphate + D-Fructose 6-phosphate <=> Sedoheptulose 7-phosphate + D-Glyceraldehyde 3-phosphate. Reaction R08575 (tal), as in step 7 of module M00004.
(10) From the product of step 8: Sedoheptulose 1,7-bisphosphate <=> Sedoheptulose 7-phosphate. Reaction R01845. No gene is listed for this step.
(11) Sedoheptulose 7-phosphate + D-Glyceraldehyde 3-phosphate <=> D-Ribose 5-phosphate + D-Xylulose 5-phosphate. Reaction R01641 (H9L09_05495, H9L09_05500, H9L09_21165), as in step 6 of module M00004.
(12) D-Ribose 5-phosphate <=> D-Ribulose 5-phosphate. Reaction R01056 (H9L09_02830), as in step 5 of module M00004.
(13) From the product of step 11: D-Xylulose 5-phosphate <=> D-Ribulose 5-phosphate. Reaction R01529 (rpe), as in step 4 of module M00004.
(14) D-Ribulose 5-phosphate <=> D-Ribulose 1,5-bisphosphate. Reaction R01523. No gene is listed for this step.

Phenylacetate degradation, phenylaxetate => acetyl-CoA/succinyl-CoA (module M00878, partly present)
(1) Phenylacetic acid <=> Phenylacetyl-CoA. ATP + Phenylacetic acid + CoA <=> AMP + Diphosphate + Phenylacetyl-CoA (R02539, EC 6.2.1.30). Catalysed by phenylacetate-CoA ligase: paaF (H9L09_04545).
(2) Phenylacetyl-CoA <=> 2-(1,2-Epoxy-1,2-dihydrophenyl)acetyl-CoA. Phenylacetyl-CoA + Oxygen + NADPH + H+ <=> 2-(1,2-Epoxy-1,2-dihydrophenyl)acetyl-CoA + H2O + NADP+ (R09838, EC 1.14.13.149). Catalysed by ring-1,2-phenylacetyl-CoA epoxidase subunit PaaA: paaA (H9L09_17300); ring-1,2-phenylacetyl-CoA epoxidase subunit PaaB: paaB (H9L09_17305); ring-1,2-phenylacetyl-CoA epoxidase subunit PaaC: paaC (H9L09_17310); ring-1,2-phenylacetyl-CoA epoxidase subunit PaaD: paaJ (H9L09_17315); ring-1,2-phenylacetyl-CoA epoxidase subunit PaaE: paaK (H9L09_17320).
(3) 2-(1,2-Epoxy-1,2-dihydrophenyl)acetyl-CoA <=> 2-Oxepin-2(3H)-ylideneacetyl-CoA (R09837, EC 5.3.3.18). Catalysed by 2-(1,2-epoxy-1,2-dihydrophenyl)acetyl-CoA isomerase: H9L09_14305.
(4) 2-Oxepin-2(3H)-ylideneacetyl-CoA <=> 3-Oxo-5,6-dehydrosuberyl-CoA semialdehyde. Reaction R09836. No gene is listed for this step.
(5) 3-Oxo-5,6-dehydrosuberyl-CoA semialdehyde <=> 3-Oxo-5,6-dehydrosuberyl-CoA. Reaction R09820. No gene is listed for this step.
(6) 3-Oxo-5,6-dehydrosuberyl-CoA <=> 5-Carboxy-2-pentenoyl-CoA. 3-Oxo-5,6-dehydrosuberyl-CoA + CoA <=> 5-Carboxy-2-pentenoyl-CoA + Acetyl-CoA (R09839, EC 2.3.1.223). Catalysed by 2-(1,2-epoxy-1,2-dihydrophenyl)acetyl-CoA isomerase: H9L09_14305.
(7) 5-Carboxy-2-pentenoyl-CoA <=> (3S)-3-Hydroxyadipyl-CoA. 5-Carboxy-2-pentenoyl-CoA + H2O <=> (3S)-3-Hydroxyadipyl-CoA (R06942, EC 4.2.1.17). Catalysed by enoyl-CoA hydratase: H9L09_14660, H9L09_16070; 3-hydroxyacyl-CoA dehydrogenase / enoyl-CoA hydratase / 3-hydroxybutyryl-CoA epimerase: H9L09_08510.
(8) (3S)-3-Hydroxyadipyl-CoA <=> 3-Oxoadipyl-CoA. (3S)-3-Hydroxyadipyl-CoA + NAD+ <=> 3-Oxoadipyl-CoA + NADH + H+ (R06941, EC 1.1.1.157, 1.1.1.35). Catalysed by 3-hydroxybutyryl-CoA dehydrogenase: H9L09_15880; 3-hydroxyacyl-CoA dehydrogenase / enoyl-CoA hydratase / 3-hydroxybutyryl-CoA epimerase: H9L09_08510.
(9) 3-Oxoadipyl-CoA <=> Succinyl-CoA. Succinyl-CoA + Acetyl-CoA <=> CoA + 3-Oxoadipyl-CoA (R00829, EC 2.3.1.16). Catalysed by acetyl-CoA acyltransferase: H9L09_21405.

F420 biosynthesis, archaea (module M00378, partly present)
(1) 5-Amino-6-(1-D-ribitylamino)uracil <=> 5-Amino-5-(4-hydroxybenzyl)-6-(D-ribitylimino)-5,6-dihydrouracil. Reaction R12161. No gene is listed for this step.
(2) 5-Amino-5-(4-hydroxybenzyl)-6-(D-ribitylimino)-5,6-dihydrouracil <=> 7,8-Didemethyl-8-hydroxy-5-deazariboflavin. Reaction R12162. No gene is listed for this step.
(3) New starting compound: (2S)-2-Phospholactate <=> (2S)-Lactyl-2-diphospho-5'-guanosine. (2S)-2-Phospholactate + GTP <=> (2S)-Lactyl-2-diphospho-5'-guanosine + Diphosphate (R09397, EC 2.7.7.68). Catalysed by 2-phospho-L-lactate/phosphoenolpyruvate guanylyltransferase: cofC (H9L09_16505).
(4) (2S)-Lactyl-2-diphospho-5'-guanosine + 7,8-Didemethyl-8-hydroxy-5-deazariboflavin <=> Coenzyme F420-0. 7,8-Didemethyl-8-hydroxy-5-deazariboflavin + (2S)-Lactyl-2-diphospho-5'-guanosine <=> Coenzyme F420-0 + GMP (R09398, EC 2.7.8.28). Catalysed by LPPG:FO 2-phospho-L-lactate transferase: H9L09_04150.
(5) Coenzyme F420-0 <=> Coenzyme F420-1. Coenzyme F420-0 + GTP + L-Glutamate <=> Coenzyme F420-1 + GDP + Orthophosphate (R09399, EC 6.3.2.31). Catalysed by coenzyme F420-0:L-glutamate ligase / coenzyme F420-1:gamma-L-glutamate ligase: H9L09_04190.
(6) Coenzyme F420-1 <=> Coenzyme F420. Coenzyme F420-1 + GTP + L-Glutamate <=> Coenzyme F420 + GDP + Orthophosphate (R09400, EC 6.3.2.34). Catalysed by coenzyme F420-0:L-glutamate ligase / coenzyme F420-1:gamma-L-glutamate ligase: H9L09_04190.

Assimilatory sulfate reduction, sulfate => H2S (module M00176, partly present)
(1) Sulfate <=> Adenylyl sulfate. ATP + Sulfate <=> Diphosphate + Adenylyl sulfate (R00529, EC 2.7.7.4). Catalysed by sulfate adenylyltransferase subunit 1: H9L09_06245; sulfate adenylyltransferase subunit 2: cysD (H9L09_06240); sulfate adenylyltransferase: cysC (H9L09_06080).
(2) Adenylyl sulfate <=> 3'-Phosphoadenylyl sulfate. Reaction R00509. No gene is listed for this step.
(3) 3'-Phosphoadenylyl sulfate <=> Sulfite. Thioredoxin + 3'-Phosphoadenylyl sulfate <=> Thioredoxin disulfide + Sulfite + Adenosine 3',5'-bisphosphate (R02021, EC 1.8.4.8). Catalysed by phosphoadenosine phosphosulfate reductase: H9L09_18615.
(4) Sulfite <=> Hydrogen sulfide. Hydrogen sulfide + 6 Oxidized ferredoxin + 3 H2O <=> Sulfite + 6 Reduced ferredoxin + 6 H+ (R00859, EC 1.8.7.1). Catalysed by sulfite reductase (ferredoxin): H9L09_18625.

Denitrification, nitrate => nitrogen (module M00529, partly present)
(1) Nitrate <=> Nitrite. Nitrite + Acceptor + H2O <=> Nitrate + Reduced acceptor (R00798, EC 1.7.99.-). Catalysed by nitrate reductase / nitrite oxidoreductase, alpha subunit: H9L09_06775; nitrate reductase / nitrite oxidoreductase, beta subunit: narH (H9L09_06770); nitrate reductase gamma subunit: narI (H9L09_06760).
(2) Nitrite <=> Nitric oxide. Nitric oxide + H2O + Ferricytochrome c <=> Nitrite + Ferrocytochrome c + H+ (R00783, EC 1.7.2.1). Catalysed by nitrite reductase (NO-forming): H9L09_12570. Alternatively: Nitric oxide + H2O + Oxidized azurin <=> Nitrite + Reduced azurin + H+ (R00785, EC 1.7.2.1). Catalysed by nitrite reductase (NO-forming): H9L09_12570.
(3) Nitric oxide <=> Nitrous oxide. Reaction R00294. No gene is listed for this step.
(4) Nitrous oxide <=> Nitrogen. Reaction R02804. No gene is listed for this step.

Further reactions
- Acetyl-CoA <=> Malonyl-CoA. ATP + Acetyl-CoA + HCO3- <=> ADP + Orthophosphate + Malonyl-CoA (R00742, EC 6.4.1.2). Catalysed by acetyl-CoA carboxylase biotin carboxyl carrier protein: H9L09_09670; acetyl-CoA/propionyl-CoA/long-chain acyl-CoA carboxylase, biotin carboxylase, biotin carboxyl carrier protein: H9L09_04465, H9L09_09450; acetyl-CoA/propionyl-CoA carboxylase carboxyl transferase subunit: H9L09_02010.
- 3-Hydroxypropionyl-CoA <=> Propenoyl-CoA. 3-Hydroxypropionyl-CoA <=> Propenoyl-CoA + H2O (R03045, EC 4.2.1.17). Catalysed by enoyl-CoA hydratase: H9L09_14660, H9L09_16070; 3-hydroxyacyl-CoA dehydrogenase / enoyl-CoA hydratase / 3-hydroxybutyryl-CoA epimerase: H9L09_08510.
- Propanoyl-CoA <=> (S)-Methylmalonyl-CoA. ATP + Propanoyl-CoA + HCO3- <=> ADP + Orthophosphate + (S)-Methylmalonyl-CoA (R01859, EC 6.4.1.3). Catalysed by acetyl-CoA/propionyl-CoA/long-chain acyl-CoA carboxylase, biotin carboxylase, biotin carboxyl carrier protein: H9L09_04465, H9L09_09450; acetyl-CoA/propionyl-CoA carboxylase carboxyl transferase subunit: H9L09_02010; propionyl-CoA/long-chain acyl-CoA carboxylase carboxyl transferase subunit: H9L09_04390; acyl-CoA carboxylase epsilon subunit: H9L09_04395.
- (S)-Methylmalonyl-CoA <=> (R)-Methylmalonyl-CoA. (R)-Methylmalonyl-CoA <=> (S)-Methylmalonyl-CoA (R02765, EC 5.1.99.1). Catalysed by methylmalonyl-CoA/ethylmalonyl-CoA epimerase: mce (H9L09_15945).
- (R)-Methylmalonyl-CoA <=> Succinyl-CoA (R00833, EC 5.4.99.2). Catalysed by methylmalonyl-CoA mutase, N-terminal domain: H9L09_04655.
- Crotonoyl-CoA <=> (S)-3-Hydroxybutanoyl-CoA. (S)-3-Hydroxybutanoyl-CoA <=> Crotonoyl-CoA + H2O (R03026, EC 4.2.1.17). Catalysed by enoyl-CoA hydratase: H9L09_14660, H9L09_16070; 3-hydroxyacyl-CoA dehydrogenase / enoyl-CoA hydratase / 3-hydroxybutyryl-CoA epimerase: H9L09_08510.
- (S)-3-Hydroxybutanoyl-CoA <=> Acetoacetyl-CoA. (S)-3-Hydroxybutanoyl-CoA + NAD+ <=> Acetoacetyl-CoA + NADH + H+ (R01975, EC 1.1.1.35). Catalysed by 3-hydroxyacyl-CoA dehydrogenase / enoyl-CoA hydratase / 3-hydroxybutyryl-CoA epimerase: H9L09_08510.
- Acetoacetyl-CoA <=> Acetyl-CoA. 2 Acetyl-CoA <=> CoA + Acetoacetyl-CoA (R00238, EC 2.3.1.16, 2.3.1.9). Catalysed by acetyl-CoA C-acetyltransferase: H9L09_02890, H9L09_08515, H9L09_15950, H9L09_20585, H9L09_21080, H9L09_21370; acetyl-CoA acyltransferase: H9L09_21405.
- 2-Hydroxymuconate <=> gamma-Oxalocrotonate (R03966, EC 5.3.2.6). Catalysed by 4-oxalocrotonate tautomerase: H9L09_18130.
- 2-Hydroxy-5-methyl-cis,cis-muconate <=> 2-Oxo-5-methyl-cis-muconate (R05389, EC 5.3.2.6). Catalysed by 4-oxalocrotonate tautomerase: H9L09_18130.
- Crotonoyl-CoA <=> (2S)-Ethylmalonyl-CoA. (2S)-Ethylmalonyl-CoA + NADP+ <=> Crotonoyl-CoA + CO2 + NADPH + H+ (R09291, EC 1.3.1.85). Catalysed by crotonyl-CoA carboxylase/reductase: ccrA (H9L09_18030).
- (2S)-Ethylmalonyl-CoA <=> (2R)-Ethylmalonyl-CoA (R09979, EC 5.1.99.1). Catalysed by methylmalonyl-CoA/ethylmalonyl-CoA epimerase: mce.
- (2R)-Ethylmalonyl-CoA <=> (2S)-Methylsuccinyl-CoA (R09292, EC 5.4.99.63). Catalysed by ethylmalonyl-CoA mutase: H9L09_15850.
- Oxaloacetate + Acetyl-CoA <=> Citrate. Citrate + CoA <=> Acetyl-CoA + H2O + Oxaloacetate (R00351, EC 2.3.3.1). Catalysed by citrate synthase: H9L09_12595.
- Isocitrate <=> Oxalosuccinate. Isocitrate + NADP+ <=> Oxalosuccinate + NADPH + H+ (R01899, EC 1.1.1.42). Catalysed by isocitrate dehydrogenase: H9L09_04765.
- Oxalosuccinate <=> 2-Oxoglutarate. Oxalosuccinate <=> 2-Oxoglutarate + CO2 (R00268, EC 1.1.1.42). Catalysed by isocitrate dehydrogenase: H9L09_04765.
- 2-Oxoglutarate <=> L-Glutamate. L-Glutamate + NADP+ + H2O <=> 2-Oxoglutarate + Ammonia + NADPH + H+ (R00248, EC 1.4.1.13). Catalysed by glutamate synthase (NADPH) large chain: gltB (H9L09_00675); glutamate synthase (NADPH) small chain: H9L09_00670.
- L-threo-3-Methylaspartate <=> Mesaconate. L-threo-3-Methylaspartate <=> Mesaconate + Ammonia (R03696, EC 4.3.1.2). Catalysed by methylaspartate ammonia-lyase: H9L09_01760.
- 5-Aminopentanoate <=> 5-Oxopentanoate. 5-Aminopentanoate + 2-Oxoglutarate <=> 5-Oxopentanoate + L-Glutamate (R02274, EC 2.6.1.48). Catalysed by 4-aminobutyrate aminotransferase / (S)-3-amino-2-methylpropionate transaminase / 5-aminovalerate transaminase: gabT (H9L09_17100).
- 5-Oxopentanoate <=> Glutarate. 5-Oxopentanoate + NAD+ + H2O <=> Glutarate + NADH + H+ (R02401, EC 1.2.1.20). Catalysed by succinate-semialdehyde dehydrogenase / glutarate-semialdehyde dehydrogenase: H9L09_11955, H9L09_12835, H9L09_15355, H9L09_18070.
- Glutaryl-CoA <=> Crotonoyl-CoA. Glutaryl-CoA + Electron-transferring flavoprotein <=> Crotonoyl-CoA + Reduced electron-transferring flavoprotein + CO2 (R02488, EC 1.3.8.6). Catalysed by glutaryl-CoA dehydrogenase: H9L09_00165, H9L09_20535.
- L-Lysine <=> D-Lysine (R00460, EC 5.1.1.10). Catalysed by amino-acid racemase: H9L09_14980.
- L-2-Aminoadipate 6-semialdehyde <=> L-2-Aminoadipate (R13037). Catalysed by L-aminoadipate-semialdehyde dehydrogenase: H9L09_12865.
- Glycine <=> L-Serine. 5,10-Methylenetetrahydrofolate + Glycine + H2O <=> Tetrahydrofolate + L-Serine (R00945, EC 2.1.2.1). Catalysed by glycine hydroxymethyltransferase: H9L09_18630.
- D-Glycerate <=> 2-Phospho-D-glycerate. D-Glycerate + ATP <=> 2-Phospho-D-glycerate + ADP (R08572, EC 2.7.1.165). Catalysed by glycerate 2-kinase: H9L09_01500, H9L09_17515.
- 2-Phospho-D-glycerate <=> Phosphoenolpyruvate. 2-Phospho-D-glycerate <=> Phosphoenolpyruvate + H2O (R00658, EC 4.2.1.11). Catalysed by enolase 1/2/3: eno (H9L09_13645).
- trans-Cinnamate <=> cis-3-(3-Carboxyethenyl)-3,5-cyclohexadiene-1,2-diol. trans-Cinnamate + Oxygen + NADH + H+ <=> cis-3-(3-Carboxyethenyl)-3,5-cyclohexadiene-1,2-diol + NAD+ (R06783, EC 1.14.12.19). Catalysed by 3-phenylpropionate/trans-cinnamate dioxygenase ferredoxin reductase component: H9L09_10120; 3-phenylpropionate/trans-cinnamate dioxygenase ferredoxin component: H9L09_06825, H9L09_21120.
- Acetate <=> Acetyl-CoA. ATP + Acetate + CoA <=> AMP + Diphosphate + Acetyl-CoA (R00235, EC 6.2.1.1). Catalysed by acetyl-CoA synthetase: acsA (H9L09_03300), acs (H9L09_10345).
- 10-Formyltetrahydrofolate <=> 5,10-Methenyltetrahydrofolate. 5,10-Methenyltetrahydrofolate + H2O <=> 10-Formyltetrahydrofolate + H+ (R01655, EC 3.5.4.9). Catalysed by methylenetetrahydrofolate dehydrogenase (NADP+) / methenyltetrahydrofolate cyclohydrolase: H9L09_04780.
- 5,10-Methenyltetrahydrofolate <=> 5,10-Methylenetetrahydrofolate. 5,10-Methylenetetrahydrofolate + NADP+ <=> 5,10-Methenyltetrahydrofolate + NADPH (R01220, EC 1.5.1.5). Catalysed by methylenetetrahydrofolate dehydrogenase (NADP+) / methenyltetrahydrofolate cyclohydrolase: H9L09_04780.
- 5,10-Methylenetetrahydrofolate <=> 5-Methyltetrahydrofolate. 5-Methyltetrahydrofolate + NAD+ <=> 5,10-Methylenetetrahydrofolate + NADH + H+ (R07168, EC 1.5.1.54). Catalysed by methylenetetrahydrofolate reductase (NADH): metF (H9L09_01020).
- Maleamate <=> Maleic acid. Maleic acid + Ammonia <=> Maleamate + H2O (R03540, EC 3.5.1.107). Catalysed by maleamate amidohydrolase: H9L09_11040.
- Maleic acid <=> Fumarate (R01087, EC 5.2.1.1). Catalysed by maleate isomerase: H9L09_03710.
- (2R)-3-Sulfolactate <=> 3-Sulfopyruvate. (2R)-3-Sulfolactate + NAD+ <=> 3-Sulfopyruvate + NADH + H+ (R07136, EC 1.1.1.37). Catalysed by malate dehydrogenase: H9L09_04770.
- D-Galactonate <=> 2-Dehydro-3-deoxy-D-galactonate. D-Galactonate <=> 2-Dehydro-3-deoxy-D-galactonate + H2O (R03033, EC 4.2.1.6). Catalysed by galactonate dehydratase: H9L09_18080.
- L-Aspartate <=> 4-Phospho-L-aspartate. ATP + L-Aspartate <=> ADP + 4-Phospho-L-aspartate (R00480, EC 2.7.2.4). Catalysed by aspartate kinase: H9L09_10205.
- 4-Phospho-L-aspartate <=> L-Aspartate 4-semialdehyde. L-Aspartate 4-semialdehyde + Orthophosphate + NADP+ <=> 4-Phospho-L-aspartate + NADPH + H+ (R02291, EC 1.2.1.11). Catalysed by aspartate-semialdehyde dehydrogenase: H9L09_10210.
- 3-Oxopropanoate <=> Acetyl-CoA. 3-Oxopropanoate + CoA + NAD+ <=> Acetyl-CoA + CO2 + NADH + H+ (R00705, EC 1.2.1.18, 1.2.1.27). Catalysed by malonate-semialdehyde dehydrogenase (acetylating) / methylmalonate-semialdehyde dehydrogenase: H9L09_16405.
- 3-Oxopropanoate <=> Acetyl-CoA. 3-Oxopropanoate + CoA + NADP+ <=> Acetyl-CoA + CO2 + NADPH + H+ (R00706, EC 1.2.1.18). Catalysed by malonate-semialdehyde dehydrogenase (acetylating) / methylmalonate-semialdehyde dehydrogenase: H9L09_16405.
- D-Fructose 6-phosphate <=> D-Fructose 1,6-bisphosphate. ATP + D-Fructose 6-phosphate <=> ADP + D-Fructose 1,6-bisphosphate (R00756, EC 2.7.1.11). Catalysed by ATP-dependent phosphofructokinase / diphosphate-dependent phosphofructokinase: H9L09_01130.
- 2-Oxo-2,3-dihydrofuran-5-acetate <=> 3-Oxoadipate. 2-Oxo-2,3-dihydrofuran-5-acetate + H2O <=> 3-Oxoadipate (R02991, EC 3.1.1.24). Catalysed by 3-oxoadipate enol-lactonase: H9L09_09815, pcaD (H9L09_11985).
- Benzene <=> Phenol. Benzene + Oxygen + NADH + H+ <=> Phenol + NAD+ + H2O (R10042, EC 1.14.13.244). Catalysed by phenol/toluene 2-monooxygenase (NADH) P2/A2: H9L09_04340.
- Phenol <=> Catechol. Phenol + Oxygen + NADH + H+ <=> Catechol + NAD+ + H2O (R10043, EC 1.14.13.244). Catalysed by phenol/toluene 2-monooxygenase (NADH) P2/A2: H9L09_04340.
- Nitrate <=> Nitrite. Nitrate + Hydroquinone <=> Nitrite + Quinone + H2O (R09497, EC 1.7.5.1). Catalysed by nitrate reductase / nitrite oxidoreductase, alpha subunit: H9L09_06775; nitrate reductase / nitrite oxidoreductase, beta subunit: narH; nitrate reductase gamma subunit: narI.
- Thiosulfate <=> Tetrathionate. 2 Thiosulfate + Decylubiquinone <=> Tetrathionate + Decylubiquinol (R07177, EC 1.8.5.2). Catalysed by thiosulfate dehydrogenase (quinone) large subunit: H9L09_13130.
- (Z)-But-2-ene-1,2,3-tricarboxylate <=> (2S,3R)-3-Hydroxybutane-1,2,3-tricarboxylate. (2S,3R)-3-Hydroxybutane-1,2,3-tricarboxylate <=> (Z)-But-2-ene-1,2,3-tricarboxylate + H2O (R04425, EC 4.2.1.99). Catalysed by aconitate hydratase A / 2-methylisocitrate dehydratase: H9L09_00065.
- Acetaldehyde <=> Acetate. Acetaldehyde + NAD+ + H2O <=> Acetate + NADH + H+ (R00710, EC 1.2.1.3). Catalysed by aldehyde dehydrogenase (NAD+): H9L09_04530, H9L09_18035.
- Acetate <=> Acetyl-CoA. ATP + Acetate + CoA <=> ADP + Acetyl-CoA + Orthophosphate (R00229, EC 6.2.1.13). Catalysed by acetate---CoA ligase (ADP-forming): H9L09_18045.
- Glycolate <=> Glyoxylate. Glycolate + Oxygen <=> Glyoxylate + Hydrogen peroxide (R00475, EC 1.1.3.15). Catalysed by glycolate dehydrogenase FAD-linked subunit: H9L09_05910, H9L09_05920; glycolate dehydrogenase FAD-binding subunit: H9L09_05905; glycolate dehydrogenase iron-sulfur subunit: glcF (H9L09_05900).
- Glycolate <=> Glyoxylate. Glycolate + Acceptor <=> Glyoxylate + Reduced acceptor (R00476, EC 1.1.99.14). Catalysed by glycolate dehydrogenase FAD-linked subunit: H9L09_05910, H9L09_05920; glycolate dehydrogenase FAD-binding subunit: H9L09_05905; glycolate dehydrogenase iron-sulfur subunit: glcF.
- Fumarate + Acetoacetate <=> 4-Fumarylacetoacetate. Acetoacetate + Fumarate <=> 4-Fumarylacetoacetate + H2O (R01364, EC 3.7.1.2). Catalysed by fumarylacetoacetase: fahA (H9L09_03485).
- (S)-Malate <=> Glyoxylate. (S)-Malate + CoA <=> Acetyl-CoA + H2O + Glyoxylate (R00472, EC 2.3.3.9). Catalysed by malate synthase: H9L09_05915.
- Pyruvate <=> Phosphoenolpyruvate. ATP + Pyruvate <=> ADP + Phosphoenolpyruvate (R00200, EC 2.7.1.40). Catalysed by pyruvate kinase: pyk (H9L09_00665).
- Phosphoenolpyruvate <=> Enolpyruvoyl-2-diphospho-5'-guanosine. Phosphoenolpyruvate + GTP <=> Enolpyruvoyl-2-diphospho-5'-guanosine + Diphosphate (R12646, EC 2.7.7.105). Catalysed by 2-phospho-L-lactate/phosphoenolpyruvate guanylyltransferase: cofC.
- Enolpyruvoyl-2-diphospho-5'-guanosine + 7,8-Didemethyl-8-hydroxy-5-deazariboflavin <=> Dehydro coenzyme F420-0. Enolpyruvoyl-2-diphospho-5'-guanosine + 7,8-Didemethyl-8-hydroxy-5-deazariboflavin <=> GMP + Dehydro coenzyme F420-0 (R12648, EC 2.7.8.28). Catalysed by LPPG:FO 2-phospho-L-lactate transferase: H9L09_04150.
- Pyruvate <=> Acetyl-CoA. Pyruvate + CoA + NAD+ <=> Acetyl-CoA + CO2 + NADH + H+ (R00209, EC 1.2.1.104). Catalysed by pyruvate dehydrogenase E1 component subunit alpha: pdhA (H9L09_03295); pyruvate dehydrogenase E1 component subunit beta: H9L09_03290; pyruvate dehydrogenase E1 component: aceE (H9L09_01975); dihydrolipoyl dehydrogenase: lpdA (H9L09_01575), lpdA (H9L09_18595); pyruvate dehydrogenase E2 component (dihydrolipoyllysine-residue acetyltransferase): sucB (H9L09_01580), H9L09_03285, H9L09_05575.
- Succinate semialdehyde <=> Succinate. Succinate semialdehyde + NAD+ + H2O <=> Succinate + NADH + H+ (R00713, EC 1.2.1.16). Catalysed by succinate-semialdehyde dehydrogenase / glutarate-semialdehyde dehydrogenase: H9L09_11955, H9L09_12835, H9L09_15355, H9L09_18070.
- Succinate semialdehyde <=> Succinate. Succinate semialdehyde + NADP+ + H2O <=> Succinate + NADPH + H+ (R00714, EC 1.2.1.16, 1.2.1.79). Catalysed by succinate-semialdehyde dehydrogenase / glutarate-semialdehyde dehydrogenase: H9L09_11955, H9L09_12835, H9L09_15355, H9L09_18070.
- (S)-3-Hydroxybutanoyl-CoA <=> Acetoacetyl-CoA. (S)-3-Hydroxybutanoyl-CoA + NADP+ <=> Acetoacetyl-CoA + NADPH + H+ (R01976, EC 1.1.1.157). Catalysed by 3-hydroxybutyryl-CoA dehydrogenase: H9L09_15880.
- Oxaloacetate <=> Phosphoenolpyruvate. GTP + Oxaloacetate <=> GDP + Phosphoenolpyruvate + CO2 (R00431, EC 4.1.1.32). Catalysed by phosphoenolpyruvate carboxykinase (GTP): H9L09_09715.
- Oxaloacetate <=> Phosphoenolpyruvate. ITP + Oxaloacetate <=> IDP + Phosphoenolpyruvate + CO2 (R00726, EC 4.1.1.32). Catalysed by phosphoenolpyruvate carboxykinase (GTP): H9L09_09715.
- L-Glutamate <=> L-Glutamine. 2 L-Glutamate + NADP+ <=> L-Glutamine + 2-Oxoglutarate + NADPH + H+ (R00114, EC 1.4.1.13). Catalysed by glutamate synthase (NADPH) large chain: gltB; glutamate synthase (NADPH) small chain: H9L09_00670.
- L-Glutamate <=> 2-Oxoglutarate. L-Glutamate + NAD+ + H2O <=> 2-Oxoglutarate + Ammonia + NADH + H+ (R00243, EC 1.4.1.2). Catalysed by glutamate dehydrogenase: H9L09_03985.
- 2-Oxoglutarate <=> Succinyl-CoA. 2-Oxoglutarate + CoA + NAD+ <=> Succinyl-CoA + CO2 + NADH + H+ (R08549, EC 1.2.1.105). Catalysed by dihydrolipoyl dehydrogenase: lpdA; multifunctional 2-oxoglutarate metabolism enzyme: H9L09_15670.
- L-Glutamate <=> 4-Aminobutanoate. L-Glutamate <=> 4-Aminobutanoate + CO2 (R00261, EC 4.1.1.15). Catalysed by glutamate decarboxylase: H9L09_02105.
